One subsystem of 793 (emmaatlls/git_repository_emma), a genome-scale metabolic model of an organism or community that the file does not name: 31 reactions and 92 genes.
The model file names no subsystems; reactions are grouped by the subsystem or pathway that their identifiers have in BiGG, VMH, KEGG or MetaCyc, so a group may be only a fragment of its pathway.

- ADP [cytosol] + 4 H+ [periplasm] + Phosphate [cytosol] <=> ATP [cytosol] + H2O [cytosol] + 3 H+ [cytosol]. ATP synthase (four protons for one ATP) (periplasm) (EC 3.6.3.14), encoded by COIDJP_05366 or (COIDJP_05359 and COIDJP_05360 and COIDJP_05361 and COIDJP_05362 and COIDJP_05363 and COIDJP_05364 and COIDJP_05365 and COIDJP_05366 and COIDJP_05367).
- 2 H+ [cytosol] + 0.5 O2 [cytosol] + Ubiquinol-8 [cytosol] => H2O [cytosol] + 2 H+ [extracellular space] + Ubiquinone-8 [cytosol]. Cytochrome oxidase bd (ubiquinol-8: 2 protons), encoded by COIDJP_02673.
- 2 H+ [cytosol] + 0.5 O2 [cytosol] + Ubiquinol-8 [cytosol] => H2O [cytosol] + 2 H+ [periplasm] + Ubiquinone-8 [cytosol]. Cytochrome oxidase bd (ubiquinol-8: 2 protons) (periplasm), encoded by COIDJP_06149 and COIDJP_06150.
- 4 H+ [cytosol] + 0.5 O2 [cytosol] + Ubiquinol-8 [cytosol] => H2O [cytosol] + 4 H+ [periplasm] + Ubiquinone-8 [cytosol]. Cytochrome oxidase bo3 (ubiquinol-8: 4 protons) (periplasm), encoded by COIDJP_04403 or (COIDJP_04402 and COIDJP_04403 and COIDJP_04404 and COIDJP_04405).
- Glycerol 3-phosphate + Ubiquinone-8 => Dihydroxyacetone phosphate + Ubiquinol-8 in the cytosol. Glycerol-3-phosphate dehydrogenase (ubiquinone-8), encoded by COIDJP_00090 or COIDJP_04637 or COIDJP_04857.
- D-Glucose [periplasm] + H2O [periplasm] + Ubiquinone-8 [cytosol] => D-Gluconate [periplasm] + H+ [periplasm] + Ubiquinol-8 [cytosol]. Glucose dehydrogenase (ubiquinone-8 as acceptor) (periplasm), encoded by COIDJP_02556 or COIDJP_04264.
- D-Lactate + Ubiquinone-8 => Pyruvate + Ubiquinol-8 in the cytosol. D-lactate dehydrogenase, encoded by COIDJP_04594 or (COIDJP_01742 and COIDJP_01743 and COIDJP_01744).
- L-Lactate + Ubiquinone-8 => Pyruvate + Ubiquinol-8 in the cytosol. L-Lactate dehydrogenase (ubiquinone) (EC 1.1.2.3), encoded by COIDJP_04591 and COIDJP_04592 and COIDJP_04593.
- 4 H+ [cytosol] + NADH [cytosol] + Ubiquinone-8 [cytosol] => 3 H+ [periplasm] + NAD+ [cytosol] + Ubiquinol-8 [cytosol]. NADH dehydrogenase (ubiquinone-8 & 3 protons) (periplasm) (EC 1.6.5.3), encoded by COIDJP_03197 and COIDJP_03198 and COIDJP_03199 and COIDJP_03200 and COIDJP_03201 and COIDJP_03202 and COIDJP_03203 and COIDJP_03204 and COIDJP_03205 and COIDJP_03206 and COIDJP_03207 and COIDJP_03208 and COIDJP_03209.
- H+ + NADH + Ubiquinone-8 => NAD+ + Ubiquinol-8 in the cytosol. NADH dehydrogenase (ubiquinone-8 ), encoded by COIDJP_01436 or COIDJP_01498 or COIDJP_02089 or COIDJP_02885 or COIDJP_06211.
- 2-Demethylmenaquinone 8 + H+ + NADH => 2-Demethylmenaquinol 8 + NAD+ in the cytosol. NADH dehydrogenase (demethylmenaquinone-8 & 0 protons), encoded by COIDJP_01436 or COIDJP_01498 or COIDJP_02885.
- H+ + NADPH + Ubiquinone-8 => NADP+ + Ubiquinol-8 in the cytosol. NADPH Quinone Reductase (Ubiquinone-8), encoded by COIDJP_02089 or COIDJP_04648 or COIDJP_05328.
- 2-Demethylmenaquinone 8 + H+ + NADPH => 2-Demethylmenaquinol 8 + NADP+ in the cytosol. NADPH Quinone Reductase (2-Demethylmenaquinone-8), encoded by COIDJP_04648.
- NAD+ + NADPH => NADH + NADP+ in the cytosol. NAD transhydrogenase (EC 1.6.1.1, 1.6.1.2, 1.6.1.3), encoded by COIDJP_00905 or (COIDJP_05243 and COIDJP_05245).
- ATP + Phosphate => ADP + Diphosphate in the cytosol. Polyphosphate kinase, encoded by COIDJP_00557 or COIDJP_05561.
- ATP + Diphosphate => ADP + Inorganic triphosphate in the cytosol. Polyphosphate kinase, encoded by COIDJP_00557 or COIDJP_05561.
- FADH2 + Ubiquinone-8 => FAD + Ubiquinol-8 in the cytosol. Succinate dehyrdogenase, encoded by COIDJP_00537 and COIDJP_00539 and COIDJP_01138.
- Ubiquinone-8 + Succinate => Fumarate + Ubiquinol-8 in the cytosol. Succinate dehydrogenase (irreversible), encoded by COIDJP_02770 or (COIDJP_00636 and COIDJP_00637 and COIDJP_00638 and COIDJP_00639).
- 2 H+ [periplasm] + NADH [cytosol] + NADP+ [cytosol] => 2 H+ [cytosol] + NAD+ [cytosol] + NADPH [cytosol]. NAD(P) transhydrogenase (periplasm) (EC 1.6.1.1), encoded by COIDJP_00905 or (COIDJP_05243 and COIDJP_05245).
- H+ + NADPH + Oxidized thioredoxin => NADP+ + Reduced thioredoxin in the cytosol. Thioredoxin reductase (NADPH) (EC 1.6.4.5, 1.8.1.9), encoded by COIDJP_03179 or COIDJP_03576 or COIDJP_06007 or (COIDJP_00421 and COIDJP_03179) or (COIDJP_00421 and COIDJP_03576) or (COIDJP_03179 and COIDJP_03576) or (COIDJP_04460 and COIDJP_04901) or (COIDJP_04460 and COIDJP_05568).
- 2 Ferricytochrome c C42H52FeN8O6S2 [cytosol] + 2 H+ [cytosol] + Ubiquinol-8 [cytosol] => 2 Ferrocytochrome c C42H53FeN8O6S2 [cytosol] + 2 H+ [periplasm] + Ubiquinone-8 [cytosol]. Ubiquinol   cytochrome c reductase, encoded by COIDJP_06384 and COIDJP_06385 and COIDJP_06386.
- 2 Ferrocytochrome c C42H53FeN8O6S2 + 0.5 O2 => 2 Ferricytochrome c C42H52FeN8O6S2 + H2O in the cytosol. CYO1b, encoded by COIDJP_02159 and COIDJP_02160.
- 2 Ferrocytochrome c C42H53FeN8O6S2 [cytosol] + 2 H+ [cytosol] + 0.5 O2 [cytosol] => 2 Ferricytochrome c C42H52FeN8O6S2 [cytosol] + H2O [cytosol] + 2 H+ [periplasm]. Cytochrome c oxidase aa3  2 protons1 electron    periplasm, encoded by COIDJP_05295 and COIDJP_05296 and COIDJP_05297 and COIDJP_05298.
- 2 Ferrocytochrome c C42H53FeN8O6S2 [cytosol] + H+ [cytosol] + 0.5 O2 [cytosol] => 2 Ferricytochrome c C42H52FeN8O6S2 [cytosol] + H2O [cytosol] + H+ [periplasm]. Cytochrome c oxidase bb3  05 protons1 electron    periplasm, encoded by (COIDJP_00861 and COIDJP_00862 and COIDJP_00863 and COIDJP_00864) or (COIDJP_00865 and COIDJP_00866 and COIDJP_00867 and COIDJP_00868).
- L-Lactate + Menaquinone 8 => Menaquinol 8 + Pyruvate in the cytosol. L-Lactate dehydrogenase (menaquinone) (EC 1.1.2.3), encoded by COIDJP_04591 and COIDJP_04592 and COIDJP_04593.
- 2 H+ [cytosol] + Menaquinol 8 [cytosol] + Nitrate [cytosol] => H2O [cytosol] + 2 H+ [extracellular space] + Menaquinone 8 [cytosol] + Nitrite [cytosol]. Nitrate reductase (Menaquinol-8), encoded by COIDJP_00819.
- H+ + Menaquinone 8 + NADH => Menaquinol 8 + NAD+ in the cytosol. NADH dehydrogenase (menaquinone-8 & 0 protons), encoded by COIDJP_00419 or COIDJP_01436 or COIDJP_01498 or COIDJP_02885.
- 2 H+ [cytosol] + Menaquinol 8 [cytosol] + Nitrate [cytosol] => H2O [cytosol] + 2 H+ [periplasm] + Menaquinone 8 [cytosol] + Nitrite [cytosol]. Nitrate reductase (Menaquinol-8) (periplasm), encoded by COIDJP_01624.
- H+ + Menaquinone 8 + NADPH => Menaquinol 8 + NADP+ in the cytosol. NADPH Quinone Reductase (Menaquinone-8), encoded by COIDJP_00419 or COIDJP_04648.
- Menaquinol 8 + 2 O2 => 2 H+ + Menaquinone 8 + 2 Superoxide anion in the cytosol. Quinol monooxygenase (menaquinol 8), no gene assigned.
- 5 H+ + 3 NADH + Nitrite => 2 H2O + 3 NAD+ + Ammonium in the cytosol. Nitrite Reductase (NADH) (EC 1.7.1.15, 1.7.1.4), encoded by COIDJP_00820 or (COIDJP_00820 and COIDJP_00821) or (COIDJP_01384 and COIDJP_01385).

Subsystem: Oxidative Phosphorylation